Pathway: Porphyrin metabolism - Mycobacterium intracellulare subsp. intracellulare
KEGG pathway mid00860
Organism: Mycobacterium intracellulare subsp. intracellulare (Prokaryotes > Bacteria > Actinomycetota > Mycobacterium)
Projected from a reference pathway through KEGG orthologs, so not all of it need apply to this organism.
Class: Metabolism > Metabolism of cofactors and vitamins

Porphyrins are a group of chemical compounds with the backbone ring structure consisting of four linked pyrrole units. Metal complexes of porphyrins, as well as those of corrinoids with the one-carbon shorter ring structure, play important biological roles. They include iron-containing heme, magnesium-containing chlorophyll, nickel-containing coenzyme F430 and cobalt-containing cobamide (such as vitamin B12 coenzyme) as shown in this map.

## Cobalamin biosynthesis, cobyrinate a,c-diamide => cobalamin (module M00122, complete in this genome)
1. Cob(II)yrinate a,c diamide => Adenosyl cobyrinate a,c diamide. 2 ATP + 2 Cob(II)yrinate a,c diamide + [Reduced NADPH---hemoprotein reductase] <=> 2 Triphosphate + 2 Adenosyl cobyrinate a,c diamide + [Oxidized NADPH---hemoprotein reductase] (R12184, EC 2.5.1.17). Catalysed by cob(I)alamin adenosyltransferase: MIP_02196; cob(I)alamin adenosyltransferase: MIP_05315.
2. Adenosyl cobyrinate a,c diamide => Adenosyl cobyrinate hexaamide. Adenosyl cobyrinate a,c diamide + 4 L-Glutamine + 4 ATP + 4 H2O <=> Adenosyl cobyrinate hexaamide + 4 L-Glutamate + 4 Orthophosphate + 4 ADP (R05225, EC 6.3.5.10). Catalysed by adenosylcobyric acid synthase: MIP_05368.
3. Adenosyl cobyrinate hexaamide => Adenosyl cobinamide. ATP + Adenosyl cobyrinate hexaamide + (R)-1-Aminopropan-2-ol <=> ADP + Orthophosphate + Adenosyl cobinamide (R07302, EC 6.3.1.10). Catalysed by adenosylcobinamide-phosphate synthase: MIP_03099.
4. Adenosyl cobinamide => Adenosyl cobinamide phosphate. Adenosyl cobinamide + ATP <=> Adenosyl cobinamide phosphate + ADP (R05221, EC 2.7.1.156). Catalysed by adenosylcobinamide kinase / adenosylcobinamide-phosphate guanylyltransferase: MIP_03162. Alternatively: Adenosyl cobinamide + GTP <=> Adenosyl cobinamide phosphate + GDP (R06558, EC 2.7.1.156). Catalysed by adenosylcobinamide kinase / adenosylcobinamide-phosphate guanylyltransferase: MIP_03162.
  Alternative to steps 3-4: Adenosyl cobyrinate hexaamide => Adenosyl cobinamide phosphate. Adenosyl cobyrinate hexaamide + D-1-Aminopropan-2-ol O-phosphate + ATP <=> Adenosyl cobinamide phosphate + ADP + Orthophosphate (R06529, EC 6.3.1.10). Catalysed by adenosylcobinamide-phosphate synthase: MIP_03099.
5. Adenosyl cobinamide phosphate => Adenosine-GDP-cobinamide. Adenosyl cobinamide phosphate + GTP <=> Adenosine-GDP-cobinamide + Diphosphate (R05222, EC 2.7.7.62). Catalysed by adenosylcobinamide kinase / adenosylcobinamide-phosphate guanylyltransferase: MIP_03162.
6. New starting compound: Dimethylbenzimidazole => N1-(5-Phospho-alpha-D-ribosyl)-5,6-dimethylbenzimidazole. Nicotinate D-ribonucleotide + Dimethylbenzimidazole <=> Nicotinate + N1-(5-Phospho-alpha-D-ribosyl)-5,6-dimethylbenzimidazole + H+ (R04148, EC 2.4.2.21). Catalysed by nicotinate-nucleotide--dimethylbenzimidazole phosphoribosyltransferase: MIP_03161.
7. N1-(5-Phospho-alpha-D-ribosyl)-5,6-dimethylbenzimidazole => alpha-Ribazole. N1-(5-Phospho-alpha-D-ribosyl)-5,6-dimethylbenzimidazole + H2O <=> alpha-Ribazole + Orthophosphate (R04594, EC 3.1.3.73). Catalysed by ribonuclease H / adenosylcobalamin/alpha-ribazole phosphatase: MIP_03109, MIP_07095.
8. Adenosine-GDP-cobinamide + alpha-Ribazole => Cobamide coenzyme. Cobamide coenzyme + GMP <=> Adenosine-GDP-cobinamide + alpha-Ribazole (R05223, EC 2.7.8.26). Catalysed by adenosylcobinamide-GDP ribazoletransferase: MIP_03160.

## Heme biosynthesis, bacteria, glutamyl-tRNA => coproporphyrin III => heme (module M00926, complete in this genome)
1. L-Glutamyl-tRNA(Glu) => (S)-4-Amino-5-oxopentanoate. L-Glutamyl-tRNA(Glu) + NADPH + H+ <=> (S)-4-Amino-5-oxopentanoate + tRNA(Glu) + NADP+ (R04109, EC 1.2.1.70). Catalysed by glutamyl-tRNA reductase: MIP_06874.
2. (S)-4-Amino-5-oxopentanoate => 5-Aminolevulinate. 5-Aminolevulinate <=> (S)-4-Amino-5-oxopentanoate (R02272, EC 5.4.3.8). Catalysed by glutamate-1-semialdehyde 2,1-aminomutase: MIP_06845.
3. 5-Aminolevulinate => Porphobilinogen. 2 5-Aminolevulinate <=> Porphobilinogen + 2 H2O (R00036, EC 4.2.1.24). Catalysed by porphobilinogen synthase: MIP_06870.
4. Porphobilinogen => Hydroxymethylbilane. 4 Porphobilinogen + H2O <=> Hydroxymethylbilane + 4 Ammonia (R00084, EC 2.5.1.61). Catalysed by hydroxymethylbilane synthase: MIP_06873.
5. Hydroxymethylbilane => Uroporphyrinogen III. Hydroxymethylbilane <=> Uroporphyrinogen III + H2O (R03165, EC 4.2.1.75). Catalysed by uroporphyrinogen-III synthase: MIP_07273; uroporphyrinogen III methyltransferase / synthase: MIP_06872.
6. Uroporphyrinogen III => Coproporphyrinogen III. Uroporphyrinogen III <=> Coproporphyrinogen III + 4 CO2 (R03197, EC 4.1.1.37). Catalysed by uroporphyrinogen decarboxylase: MIP_05126.
7. Coproporphyrinogen III => Coproporphyrin III. Coproporphyrinogen III + 3 Oxygen <=> Coproporphyrin III + 3 Hydrogen peroxide (R04178, EC 1.3.3.15). Catalysed by protoporphyrinogen/coproporphyrinogen III oxidase: MIP_05125.
8. Coproporphyrin III => Fe-coproporphyrin III. Fe-coproporphyrin III + 2 H+ <=> Coproporphyrin III + Fe2+ (R11329, EC 4.99.1.9). Catalysed by protoporphyrin/coproporphyrin ferrochelatase: MIP_04656.
9. Fe-coproporphyrin III => Heme. Fe-coproporphyrin III + 2 Hydrogen peroxide <=> Heme + 2 CO2 + 4 H2O (R11522, EC 1.3.98.5). Catalysed by hydrogen peroxide-dependent heme synthase: MIP_05124.

## Siroheme biosynthesis, glutamyl-tRNA => siroheme (module M00846, complete in this genome)
1. L-Glutamyl-tRNA(Glu) => (S)-4-Amino-5-oxopentanoate. Reaction R04109 (MIP_06874), as in step 1 of module M00926.
2. (S)-4-Amino-5-oxopentanoate => 5-Aminolevulinate. Reaction R02272 (MIP_06845), as in step 2 of module M00926.
3. 5-Aminolevulinate => Porphobilinogen. Reaction R00036 (MIP_06870), as in step 3 of module M00926.
4. Porphobilinogen => Hydroxymethylbilane. Reaction R00084 (MIP_06873), as in step 4 of module M00926.
5. Hydroxymethylbilane => Uroporphyrinogen III. Reaction R03165 (MIP_07273, MIP_06872), as in step 5 of module M00926.
6. Uroporphyrinogen III => Precorrin 2. 2 S-Adenosyl-L-methionine + Uroporphyrinogen III <=> 2 S-Adenosyl-L-homocysteine + Precorrin 2 (R03194, EC 2.1.1.107). Catalysed by uroporphyrin-III C-methyltransferase / precorrin-2 dehydrogenase / sirohydrochlorin ferrochelatase: MIP_05313; uroporphyrinogen III methyltransferase / synthase: MIP_06872.
7. Precorrin 2 => Sirohydrochlorin. Precorrin 2 + NAD+ <=> Sirohydrochlorin + NADH + H+ (R03947, EC 1.3.1.76). Catalysed by uroporphyrin-III C-methyltransferase / precorrin-2 dehydrogenase / sirohydrochlorin ferrochelatase: MIP_05313.
8. Sirohydrochlorin => Siroheme. Siroheme + 2 H+ <=> Fe2+ + Sirohydrochlorin (R02864, EC 4.99.1.4). Catalysed by uroporphyrin-III C-methyltransferase / precorrin-2 dehydrogenase / sirohydrochlorin ferrochelatase: MIP_05313.

## Cobalamin biosynthesis, aerobic, uroporphyrinogen III => precorrin 2 => cobyrinate a,c-diamide (module M00925, partly present)
1. Uroporphyrinogen III => Precorrin 2. Reaction R03194 (MIP_05313, MIP_06872), as in step 6 of module M00846.
2. Precorrin 2 => Precorrin 3A. S-Adenosyl-L-methionine + Precorrin 2 <=> S-Adenosyl-L-homocysteine + Precorrin 3A + H+ (R03948, EC 2.1.1.130). Catalysed by precorrin-2 C20-methyltransferase / precorrin-3B C17-methyltransferase: MIP_03353.
3. Precorrin 3A => Precorrin 3B. Precorrin 3A + Oxygen + NADH + H+ <=> Precorrin 3B + NAD+ + H2O (R05217, EC 1.14.13.83). Catalysed by precorrin-3B synthase: MIP_03355.
4. Precorrin 3B => Precorrin 4. S-Adenosyl-L-methionine + Precorrin 3B <=> S-Adenosyl-L-homocysteine + Precorrin 4 (R05180, EC 2.1.1.131). Catalysed by precorrin-2 C20-methyltransferase / precorrin-3B C17-methyltransferase: MIP_03353.
5. Precorrin 4 => Precorrin 5. S-Adenosyl-L-methionine + Precorrin 4 <=> S-Adenosyl-L-homocysteine + Precorrin 5 (R05181, EC 2.1.1.133). Catalysed by precorrin-4/cobalt-precorrin-4 C11-methyltransferase: MIP_03344.
6. Precorrin 5 => Precorrin 6X. Precorrin 6X + Acetate + S-Adenosyl-L-homocysteine <=> Precorrin 5 + S-Adenosyl-L-methionine + H2O (R05219, EC 2.1.1.152). Catalysed by precorrin-6A synthase: MIP_01553.
7. Precorrin 6X => Precorrin 6Y. Precorrin 6Y + NADP+ <=> Precorrin 6X + NADPH + H+ (R05150, EC 1.3.1.54). Catalysed by precorrin-6A/cobalt-precorrin-6A reductase: MIP_03345.
8. Precorrin 6Y => Precorrin 8X. 2 S-Adenosyl-L-methionine + Precorrin 6Y <=> 2 S-Adenosyl-L-homocysteine + Precorrin 8X + CO2 (R05149, EC 2.1.1.132). Catalysed by precorrin-6B C5,15-methyltransferase / cobalt-precorrin-6B C5,C15-methyltransferase: MIP_03343.
9. Precorrin 8X <=> Hydrogenobyrinate (R05177, EC 5.4.99.61). Catalysed by precorrin-8X/cobalt-precorrin-8 methylmutase: MIP_03354.
10. Hydrogenobyrinate => Hydrogenobyrinate a,c diamide. Hydrogenobyrinate + 2 L-Glutamine + 2 ATP + 2 H2O <=> Hydrogenobyrinate a,c diamide + 2 Orthophosphate + 2 L-Glutamate + 2 ADP (R05224, EC 6.3.5.9). Catalysed by cobyrinic acid a,c-diamide synthase: MIP_05314.
11. Hydrogenobyrinate a,c diamide => Cob(II)yrinate a,c diamide. Hydrogenobyrinate a,c diamide + Cobalt ion + ATP + H2O <=> Cob(II)yrinate a,c diamide + Orthophosphate + ADP + H+ (R05227, EC 6.6.1.2). Catalysed by cobaltochelatase CobN: MIP_03365.

## Heme biosynthesis, plants and bacteria, glutamate => heme (module M00121, partly present)
1. L-Glutamate => L-Glutamyl-tRNA(Glu). tRNA(Glu) + L-Glutamate + ATP <=> L-Glutamyl-tRNA(Glu) + Diphosphate + AMP (R05578, EC 6.1.1.17). Catalysed by glutamyl-tRNA synthetase: MIP_05537.
2. L-Glutamyl-tRNA(Glu) => (S)-4-Amino-5-oxopentanoate. Reaction R04109 (MIP_06874), as in step 1 of module M00926.
3. (S)-4-Amino-5-oxopentanoate => 5-Aminolevulinate. Reaction R02272 (MIP_06845), as in step 2 of module M00926.
4. 5-Aminolevulinate => Porphobilinogen. Reaction R00036 (MIP_06870), as in step 3 of module M00926.
5. Porphobilinogen => Hydroxymethylbilane. Reaction R00084 (MIP_06873), as in step 4 of module M00926.
6. Hydroxymethylbilane => Uroporphyrinogen III. Reaction R03165 (MIP_07273, MIP_06872), as in step 5 of module M00926.
7. Uroporphyrinogen III => Coproporphyrinogen III. Reaction R03197 (MIP_05126), as in step 6 of module M00926.
8. Coproporphyrinogen III => Protoporphyrinogen IX. Reaction R03220 or R06895. No gene is listed for this step.
9. Protoporphyrinogen IX => Protoporphyrin. Protoporphyrinogen IX + 3 Oxygen <=> Protoporphyrin + 3 Hydrogen peroxide (R03222, EC 1.3.3.4). Catalysed by protoporphyrinogen/coproporphyrinogen III oxidase: MIP_05125.
10. Protoporphyrin => Heme. Protoporphyrin + Fe2+ <=> Heme + 2 H+ (R00310, EC 4.98.1.1). Catalysed by protoporphyrin/coproporphyrin ferrochelatase: MIP_04656.

## Further reactions
  Cobalt-sirohydrochlorin => Cobalt-factor III. Cobalt-sirohydrochlorin + S-Adenosyl-L-methionine <=> Cobalt-factor III + S-Adenosyl-L-homocysteine (R05808, EC 2.1.1.151). Catalysed by precorrin-2 C20-methyltransferase / precorrin-3B C17-methyltransferase: MIP_03353.
  Cobalt-precorrin 4 => Cobalt-precorrin 5A. Cobalt-precorrin 4 + S-Adenosyl-L-methionine <=> Cobalt-precorrin 5A + S-Adenosyl-L-homocysteine (R05810, EC 2.1.1.271). Catalysed by precorrin-4/cobalt-precorrin-4 C11-methyltransferase: MIP_03344.
  Cobalt-precorrin 6 => Cobalt-dihydro-precorrin 6. Cobalt-precorrin 6 + NADH + H+ <=> Cobalt-dihydro-precorrin 6 + NAD+ (R05812, EC 1.3.1.106). Catalysed by precorrin-6A/cobalt-precorrin-6A reductase: MIP_03345.
  Cobalt-dihydro-precorrin 6 => Cobalt-precorrin 7. Cobalt-dihydro-precorrin 6 + S-Adenosyl-L-methionine <=> Cobalt-precorrin 7 + S-Adenosyl-L-homocysteine + CO2 (R07774, EC 2.1.1.196). Catalysed by precorrin-6B C5,15-methyltransferase / cobalt-precorrin-6B C5,C15-methyltransferase: MIP_03343.
  Cobalt-precorrin 7 => Cobalt-precorrin 8. Cobalt-precorrin 7 + S-Adenosyl-L-methionine <=> Cobalt-precorrin 8 + S-Adenosyl-L-homocysteine (R07775, EC 2.1.1.289). Catalysed by precorrin-6B C5,15-methyltransferase / cobalt-precorrin-6B C5,C15-methyltransferase: MIP_03343.
  Cobalt-precorrin 8 <=> Cobyrinate (R05814, EC 5.4.99.60). Catalysed by precorrin-8X/cobalt-precorrin-8 methylmutase: MIP_03354.
  Cobyrinate => Cob(II)yrinate a,c diamide. Cobyrinate + 2 L-Glutamine + 2 ATP + 2 H2O <=> Cob(II)yrinate a,c diamide + 2 L-Glutamate + 2 ADP + 2 Orthophosphate (R05815, EC 6.3.5.11). Catalysed by cobyrinic acid a,c-diamide synthase: MIP_05314.
  Cob(I)yrinate a,c diamide => Adenosyl cobyrinate a,c diamide. Cob(I)yrinate a,c diamide + ATP <=> Adenosyl cobyrinate a,c diamide + Triphosphate (R05220, EC 2.5.1.17). Catalysed by cob(I)alamin adenosyltransferase: MIP_02196; cob(I)alamin adenosyltransferase: MIP_05315.
  Uroporphyrinogen I => Coproporphyrinogen I. Uroporphyrinogen I <=> Coproporphyrinogen I + 4 CO2 (R04972, EC 4.1.1.37). Catalysed by uroporphyrinogen decarboxylase: MIP_05126.
  Protoporphyrin => Magnesium protoporphyrin. ATP + Protoporphyrin + Magnesium cation + H2O <=> ADP + Orthophosphate + Magnesium protoporphyrin + 2 H+ (R03877, EC 6.6.1.1). Catalysed by magnesium chelatase subunit D: MIP_05317; magnesium chelatase subunit I: MIP_01578.
  Fe2+ => Fe3+. Oxygen + 4 Fe2+ + 4 H+ <=> 4 Fe3+ + 2 H2O (R00078, EC 1.16.3.1). Catalysed by bacterioferritin: MIP_04014; multicopper oxidase: MIP_01283, MIP_04152.
  Biliverdin => Bilirubin. Bilirubin + Oxidised coenzyme F420-(gamma-Glu)n <=> Biliverdin + Reduced coenzyme F420-(gamma-Glu)n (R12481, EC 1.3.98.-). Catalysed by F420H(2)-dependent biliverdin reductase: MIP_03341.
  Heme => Heme O. Heme + H2O + trans,trans-Farnesyl diphosphate <=> Heme O + Diphosphate (R07411, EC 2.5.1.141). Catalysed by heme o synthase: MIP_04769.
  Heme O => Heme A. Heme O + H2O + 2 Acceptor <=> Heme A + 2 Reduced acceptor (R07412, EC 1.17.99.9). Catalysed by heme a synthase: MIP_04766.
  Adenosyl cobinamide => Adenosyl cobyrinate hexaamide. Adenosyl cobyrinate hexaamide + (R)-1-Aminopropan-2-ol <=> Adenosyl cobinamide + H2O (R05226, EC 3.5.1.90). Catalysed by adenosylcobinamide hydrolase: MIP_03097.
  Cob(I)alamin => Cobamide coenzyme. ATP + Cob(I)alamin <=> Triphosphate + Cobamide coenzyme (R01492, EC 2.5.1.17). Catalysed by cob(I)alamin adenosyltransferase: MIP_02196; cob(I)alamin adenosyltransferase: MIP_05315.
  Cobinamide => Adenosyl cobinamide. ATP + Cobinamide <=> Triphosphate + Adenosyl cobinamide (R07268, EC 2.5.1.17). Catalysed by cob(I)alamin adenosyltransferase: MIP_02196; cob(I)alamin adenosyltransferase: MIP_05315.

## Modules complete in this genome
  Cobalamin biosynthesis, cobyrinate a,c-diamide => cobalamin (M00122)
  Siroheme biosynthesis, glutamyl-tRNA => siroheme (M00846)
  Heme biosynthesis, bacteria, glutamyl-tRNA => coproporphyrin III => heme (M00926)
